One subsystem of AGORA2 Lactobacillus reuteri lpuph, a genome-scale metabolic model of Lactobacillus reuteri lpuph, version 2.01: 10 reactions and 19 genes.
Reactions are grouped by the subsystem they have in other AGORA2 strains.

- Adenylyl-[ThiS protein] + S-sulfanylcysteine-[IscS protein] + NADPH <=> AMP + HS-[IscS protein] + NADP+ + Thiocarboxy-[ThiS protein] in the cytoplasm. tRNA uracil 4-sulfurtransferase, encoded by 863368.3.273_21.peg.
- ATP + L-cysteine + 1-deoxy-D-xylulose 5-phosphate + L-tyrosine => 4-Hydroxy-benzyl alcohol + 4-Methyl-5-(2-phosphoethyl)-thiazole + L-alanine + AMP + CO2 + H2O + H+ + Diphosphate in the cytoplasm. thiazole phosphate synthesis, encoded by unknown genes and (ECQ_RS0110760 or WP_019254303.1 or ECQ_RS0101485 or WP_019253385.1 or WP_011953428.1) and unknown genes.
- 2-Methyl-4-amino-5-hydroxymethylpyrimidine diphosphate + 4-Methyl-5-(2-phosphoethyl)-thiazole + H+ => Diphosphate + Thiamin monophosphate in the cytoplasm. thiamine-phosphate diphosphorylase (EC 2.5.1.3), encoded by ECQ_RS0103280.
- ATP + Thiamin monophosphate => ADP + Thiamine diphosphate in the cytoplasm. thiamine-phosphate kinase (EC 2.7.4.16), encoded by ECQ_RS0105690 or WP_003666183.1.
- 2-Methyl-4-amino-5-hydroxymethylpyrimidine diphosphate + 4-Methyl-5-[2-(phosphonooxy)ethyl]-1,3-thiazole-2-carboxylate + 2 H+ <=> CO2 + Diphosphate + Thiamin monophosphate in the cytoplasm. Thiamine-phosphate diphosphorylase, encoded by 863368.3.613_5.peg.
- ATP + Thiamin => AMP + H+ + Thiamine diphosphate in the cytoplasm. Thiamin Pyrophosphokinase (Ec 2.7.6.2), encoded by ECQ_RS0108490.
- H2O + Thiamin => 4-Amino-5-hydroxymethyl-2-methylpyrimidine + 4-Methyl-5-(2-hydroxyethyl)-thiazole + H+ in the cytoplasm. thiaminase (EC 3.5.99.2), encoded by WP_029507402.1 or ECQ_RS0100025.
- 4-Amino-5-hydroxymethyl-2-methylpyrimidine + ATP => 4-Amino-2-methyl-5-phosphomethylpyrimidine + ADP + H+ in the cytoplasm. hydroxymethylpyrimidine kinase (ATP) (EC 2.7.1.49), encoded by ECQ_RS0103285 or ECQ_RS0101130.
- 4-Amino-2-methyl-5-phosphomethylpyrimidine + ATP => 2-Methyl-4-amino-5-hydroxymethylpyrimidine diphosphate + ADP in the cytoplasm. phosphomethylpyrimidine kinase (EC 2.7.4.7), encoded by 863368.3.203_18.peg or 863368.3.614_18.peg.
- 4-Methyl-5-(2-hydroxyethyl)-thiazole + ATP => 4-Methyl-5-(2-phosphoethyl)-thiazole + ADP + H+ in the cytoplasm. hydroxyethylthiazole kinase (EC 2.7.1.50), encoded by ECQ_RS0103290 or WP_019253219.1.

Subsystem: Thiamine metabolism